Bacillota_E_sp_3 (MetabioinfomicsLab/Sanguineti_2025_code): seed.pwy431
Organism: an organism or community that the file does not name
6 reactions and 3 genes.

1. ATP:nicotinamide-nucleotide adenylyltransferase, EC 2.7.7.18
   ATP + Nicotinamide ribonucleotide <=> NAD + PPi  (cytosol)
   Genes: mca_mca_bin_173119_contig_164287_2142_2741
   KEGG R00137; MetaNetX MNXR95841

2. UTP:N-acetyl-alpha-D-glucosamine-1-phosphate uridylyltransferase, EC 2.7.7.23
   UTP + N-Acetyl-D-glucosamine1-phosphate <=> PPi + UDP-N-acetylglucosamine  (cytosol)
   Genes: mca_mca_bin_173119_contig_122977_2441_1065

3. Biotin:CoA ligase (AMP-forming), EC 6.3.4.15
   ATP + BIOT => PPi + Biotinyl-5-AMP  (cytosol)
   Genes: mca_mca_bin_173119_contig_140896_2444_1482
   KEGG R01074; MetaNetX MNXR96208

4. Biotinyl-5'-AMP:apo-[carboxylase] ligase (AMP-forming), EC 6.3.4.15
   Biotinyl-5-AMP + Apo-[carboxylase] => H+ + AMP + Holo-[carboxylase]  (cytosol)
   Genes: mca_mca_bin_173119_contig_140896_2444_1482
   KEGG R05145; MetaNetX MNXR109352

5. ATP:nicotinamide-nucleotide adenylyltransferase, EC 2.7.7.18
   ATP + Nicotinate ribonucleotide <=> PPi + Deamido-NAD  (cytosol)
   Genes: mca_mca_bin_173119_contig_164287_2142_2741
   KEGG R03005; MetaNetX MNXR101978

6. Biotin:apo-[acetyl-CoA:carbondioxide ligase (ADP-forming)] ligase (AMP-forming), EC 6.3.4.15
   ATP + BIOT + Apo-[acetyl-CoA carboxylase] => H+ + AMP + PPi + Holo-[acetyl-CoA carboxylase]  (cytosol)
   Genes: mca_mca_bin_173119_contig_140896_2444_1482
   KEGG R04562; MetaNetX MNXR108967